AGORA2 Staphylococcus epidermidis NIH051668: Naphthalene degradation
Organism: Staphylococcus epidermidis NIH051668
3 reactions and 1 gene.

1. salicylate,NADH:oxygen oxidoreductase, EC 1.14.13.1
   4-Hydroxymethylsalicylate + 2 proton + Nicotinamide adenine dinucleotide - reduced + O2 -> 4-Hydroxymethylcatechol + Carbon dioxide + Water + Nicotinamide adenine dinucleotide  (cytosol)
   Genes: HMPREF1386_RS05760
   MetaNetX MNXR74932

2. salicylate,NADH:oxygen oxidoreductase, EC 1.14.13.1
   2 proton + m-Cresotic acid + Nicotinamide adenine dinucleotide - reduced + O2 -> 4-Methylcatechol + Carbon dioxide + Water + Nicotinamide adenine dinucleotide  (cytosol)
   Genes: HMPREF1386_RS05760
   MetaNetX MNXR60327

3. salicylate,NADH:oxygen oxidoreductase, EC 1.14.13.1
   3-Methylsalicylate + 2 proton + Nicotinamide adenine dinucleotide - reduced + O2 -> 3-Methylcatechol + Carbon dioxide + Water + Nicotinamide adenine dinucleotide  (cytosol)
   Genes: HMPREF1386_RS05760
   MetaNetX MNXR60320